Metabolic pathways - Luteimicrobium xylanilyticum (part 5 of 7)
KEGG pathway lxl01100
Organism: Luteimicrobium xylanilyticum (Prokaryotes > Bacteria > Actinomycetota > Luteimicrobium)
Projected from a reference pathway through KEGG orthologs, so not all of it need apply to this organism.

Further reactions
* (2R)-O-Phospho-3-sulfolactate <=> (2R)-3-Sulfolactate. (2R)-O-Phospho-3-sulfolactate + H2O <=> (2R)-3-Sulfolactate + Orthophosphate (R05789, EC 3.1.3.71). Catalysed by 2-phosphosulfolactate phosphatase: comB (KDY119_03520).
* (2R)-3-Sulfolactate <=> 3-Sulfopyruvate. (2R)-3-Sulfolactate + NAD+ <=> 3-Sulfopyruvate + NADH + H+ (R07136, EC 1.1.1.37). Catalysed by malate dehydrogenase: mdh1.
* Propanoyl-CoA <=> Propenoyl-CoA. Propanoyl-CoA + Oxygen <=> Propenoyl-CoA + Hydrogen peroxide (R12356, EC 1.3.3.6). Catalysed by acyl-CoA oxidase: KDY119_03202.
* O-Phospho-L-homoserine <=> L-Threonine. O-Phospho-L-homoserine + H2O <=> L-Threonine + Orthophosphate (R01466, EC 4.2.3.1). Catalysed by threonine synthase: thrC (KDY119_02517).
* Cyclohexane-1-carboxylate <=> Cyclohexane-1-carbonyl-CoA. Cyclohexane-1-carboxylate + CoA + ATP <=> Cyclohexane-1-carbonyl-CoA + AMP + Diphosphate (R05620, EC 6.2.1.-). Catalysed by cyclohexanecarboxylate-CoA ligase: aroA (KDY119_01210).
* L-Ribulose 5-phosphate <=> D-Xylulose 5-phosphate (R05850, EC 5.1.3.4). Catalysed by L-ribulose-5-phosphate 4-epimerase: araD (KDY119_02959).
* UDP-glucose <=> Amylose. UDP-glucose + Amylose <=> UDP + Amylose (R00292, EC 2.4.1.11, 2.4.1.242). Catalysed by glycogenin: gyg1 (KDY119_03249).
* GTP <=> (8S)-3',8-Cyclo-7,8-dihydroguanosine 5'-triphosphate. GTP + S-Adenosyl-L-methionine + Reduced acceptor <=> (8S)-3',8-Cyclo-7,8-dihydroguanosine 5'-triphosphate + 5'-Deoxyadenosine + L-Methionine + Acceptor (R09394, EC 4.1.99.22). Catalysed by GTP 3',8-cyclase: KDY119_02437.
* (8S)-3',8-Cyclo-7,8-dihydroguanosine 5'-triphosphate <=> Precursor Z. (8S)-3',8-Cyclo-7,8-dihydroguanosine 5'-triphosphate + H2O <=> Precursor Z + Diphosphate (R11372, EC 4.6.1.17). Catalysed by cyclic pyranopterin monophosphate synthase: KDY119_02432.
* Adenylated molybdopterin <=> Molybdoenzyme molybdenum cofactor. Adenylated molybdopterin + Molybdate <=> Molybdoenzyme molybdenum cofactor + AMP + H2O (R09735, EC 2.10.1.1). Catalysed by molybdopterin molybdotransferase: modC (KDY119_02433), moeA (KDY119_03503).
* L-Serine <=> Pyruvate. L-Serine <=> Pyruvate + Ammonia (R00220, EC 4.3.1.19). Catalysed by threonine dehydratase: ilvA.
* L-Glutamate + L-Cysteine <=> gamma-L-Glutamyl-L-cysteine. ATP + L-Glutamate + L-Cysteine <=> ADP + Orthophosphate + gamma-L-Glutamyl-L-cysteine (R00894, EC 6.3.2.2). Catalysed by glutamate---cysteine ligase / carboxylate-amine ligase: gshA (KDY119_00872).
* GDP-mannose <=> GDP-4-dehydro-6-deoxy-D-mannose. GDP-mannose <=> GDP-4-dehydro-6-deoxy-D-mannose + H2O (R00888, EC 4.2.1.47). Catalysed by GDPmannose 4,6-dehydratase: gmdS (KDY119_02813).
* 1-Acyl-sn-glycerol 3-phosphate <=> Phosphatidate. Phosphatidate + CoA <=> 1-Acyl-sn-glycerol 3-phosphate + Acyl-CoA (R02241, EC 2.3.1.51). Catalysed by 1-acyl-sn-glycerol-3-phosphate acyltransferase: plsC (KDY119_01755), KDY119_02084, KDY119_03679.
* 1,6-Anhydro-N-acetyl-beta-muramate <=> N-Acetylmuramic acid 6-phosphate. ATP + 1,6-Anhydro-N-acetyl-beta-muramate + H2O <=> ADP + N-Acetylmuramic acid 6-phosphate (R12755, EC 2.7.1.170). Catalysed by anhydro-N-acetylmuramic acid kinase: anmK (KDY119_03015).
* Phenylpyruvate <=> L-Phenylalanine. L-Phenylalanine + 2-Oxoglutarate <=> Phenylpyruvate + L-Glutamate (R00694, EC 2.6.1.9). Catalysed by histidinol-phosphate aminotransferase: hisC, KDY119_03339.
* Pectin <=> Pectate. Pectin + n H2O <=> n Methanol + Pectate (R02362, EC 3.1.1.11). Catalysed by pectinesterase: KDY119_01765.
* Phosphatidate <=> CDP-diacylglycerol. CTP + Phosphatidate <=> Diphosphate + CDP-diacylglycerol (R01799, EC 2.7.7.41). Catalysed by phosphatidate cytidylyltransferase: cds1 (KDY119_01408).
* UDP-glucuronate <=> UDP-D-xylose. UDP-glucuronate <=> UDP-D-xylose + CO2 (R01384, EC 4.1.1.35). Catalysed by UDP-glucuronate decarboxylase: KDY119_02612.
* Sphingosine 1-phosphate <=> Ethanolamine phosphate. Sphingosine 1-phosphate <=> Ethanolamine phosphate + Hexadecenal (R06516, EC 4.1.2.27). Catalysed by sphinganine-1-phosphate aldolase: dpl1 (KDY119_01859).
* UDP-N-acetyl-alpha-D-glucosamine <=> UDP-N-acetyl-D-mannosamine (R00420, EC 5.1.3.14). Catalysed by UDP-N-acetylglucosamine 2-epimerase (non-hydrolysing): wecB (KDY119_03123).
* UDP-alpha-D-galactose <=> UDP-alpha-D-galactofuranose (R00505, EC 5.4.99.9). Catalysed by UDP-galactopyranose mutase: KDY119_02633.
* Hexadecanoic acid <=> Palmitoyl-CoA. ATP + Hexadecanoic acid + CoA <=> AMP + Palmitoyl-CoA + Diphosphate (R01280, EC 6.2.1.3). Catalysed by long-chain-fatty-acid---CoA ligase: KDY119_02087, KDY119_03671.
* D-Ribose 5-phosphate <=> 5-Phospho-alpha-D-ribose 1-diphosphate. ATP + D-Ribose 5-phosphate <=> AMP + 5-Phospho-alpha-D-ribose 1-diphosphate (R01049, EC 2.7.6.1). Catalysed by ribose-phosphate pyrophosphokinase: prpS (KDY119_00113), KDY119_02819.
* D-Ribose 5-phosphate + D-Glyceraldehyde 3-phosphate + L-Glutamine <=> Pyridoxal phosphate. D-Ribose 5-phosphate + D-Glyceraldehyde 3-phosphate + L-Glutamine <=> Pyridoxal phosphate + L-Glutamate + 3 H2O + Orthophosphate (R10089, EC 4.3.3.6). Catalysed by pyridoxal 5'-phosphate synthase pdxS subunit: pdxS (KDY119_01907); pyridoxal 5'-phosphate synthase pdxT subunit: pdxT (KDY119_01905).
* 2-Oxoadipate <=> Glutaryl-CoA. 2-Oxoadipate + CoA + NAD+ <=> Glutaryl-CoA + CO2 + NADH + H+ (R01933, EC 1.2.1.-). Catalysed by dihydrolipoyl dehydrogenase: KDY119_02111, KDY119_02253.
* Malonyl-[acyl-carrier protein] + Hexadecanoyl-[acp] <=> 3-Oxostearoyl-[acp]. Hexadecanoyl-[acp] + Malonyl-[acyl-carrier protein] <=> 3-Oxostearoyl-[acp] + Acyl-carrier protein + CO2 (R07762, EC 2.3.1.179). Catalysed by 3-oxoacyl-[acyl-carrier-protein] synthase II: fabF.
* 3-Oxostearoyl-[acp] <=> (3R)-3-Hydroxyoctadecanoyl-[acyl-carrier protein]. 3-Oxostearoyl-[acp] + NADPH + H+ <=> (3R)-3-Hydroxyoctadecanoyl-[acyl-carrier protein] + NADP+ (R07763, EC 1.1.1.100). Catalysed by 3-oxoacyl-[acyl-carrier protein] reductase: idnO, KDY119_03205.
* Octanoic acid <=> [Lipoyl-carrier protein E2]-N6-octanoyl-L-lysine. ATP + Octanoic acid + Lipoyl-carrier protein E2 <=> [Lipoyl-carrier protein E2]-N6-octanoyl-L-lysine + AMP + Diphosphate (R12429, EC 6.3.1.20). Catalysed by lipoate---protein ligase: lplA (KDY119_02396).
* Retinol <=> Retinal. Retinol + NAD+ <=> Retinal + NADH + H+ (R02124, EC 1.1.1.1). Catalysed by alcohol dehydrogenase, propanol-preferring: adhP (KDY119_01523), KDY119_02976.
* CoA <=> Acyl-carrier protein. CoA + Apo-[acyl-carrier protein] <=> Adenosine 3',5'-bisphosphate + Acyl-carrier protein (R01625, EC 2.7.8.7). Catalysed by holo-[acyl-carrier protein] synthase: acpS (KDY119_00860), KDY119_02803.
* Acetoacetyl-CoA <=> Acetoacetate. Succinyl-CoA + Acetoacetate <=> Succinate + Acetoacetyl-CoA (R00410, EC 2.8.3.5). Catalysed by 3-oxoacid CoA-transferase subunit A: scoA (KDY119_00177); 3-oxoacid CoA-transferase subunit B: scoB (KDY119_00176).
* 3-Oxopropanoate <=> beta-Alanine. beta-Alanine + 2-Oxoglutarate <=> 3-Oxopropanoate + L-Glutamate (R00908, EC 2.6.1.55). Catalysed by taurine---2-oxoglutarate transaminase: KDY119_01336.
* Propanoyl-CoA <=> Propanoyl phosphate. Propanoyl-CoA + Orthophosphate <=> Propanoyl phosphate + CoA (R00921, EC 2.3.1.8). Catalysed by phosphate acetyltransferase: KDY119_00888.
* Propanoyl-CoA <=> 2-Methylacetoacetyl-CoA. Propanoyl-CoA + Acetyl-CoA <=> CoA + 2-Methylacetoacetyl-CoA (R00927, EC 2.3.1.16). Catalysed by acetyl-CoA acyltransferase: fadA.
* Propanoyl-CoA <=> Enzyme N6-(S-propyldihydrolipoyl)lysine. Propanoyl-CoA + Enzyme N6-(dihydrolipoyl)lysine <=> CoA + Enzyme N6-(S-propyldihydrolipoyl)lysine (R10998, EC 2.3.1.168). Catalysed by 2-oxoisovalerate dehydrogenase E2 component (dihydrolipoyl transacylase): dlaT, KDY119_03333.
* L-Glutamate <=> L-Glutamine. L-Glutamine + H2O <=> L-Glutamate + Ammonia (R00256, EC 3.5.1.2, 6.3.5.5). Catalysed by glutaminase: glsA (KDY119_02247), KDY119_03584; carbamoyl-phosphate synthase large subunit: carB; carbamoyl-phosphate synthase small subunit: carA; phosphoribosylformylglycinamidine synthase subunit PurQ / glutaminase: KDY119_03227.
* L-Glutamate <=> D-Glutamate (R00260, EC 5.1.1.3). Catalysed by glutamate racemase: murI (KDY119_01248).
* 2-Oxoglutarate <=> L-Glutamate. 2 L-Glutamate + NADP+ <=> L-Glutamine + 2-Oxoglutarate + NADPH + H+ (R00114, EC 1.4.1.13). Catalysed by glutamate synthase (NADPH) large chain: gltB; glutamate synthase (NADPH) small chain: gltD.
* L-Glutamate <=> (S)-1-Pyrroline-5-carboxylate. (S)-1-Pyrroline-5-carboxylate + NAD+ + 2 H2O <=> L-Glutamate + NADH + H+ (R00707, EC 1.2.1.88). Catalysed by RHH-type transcriptional regulator, proline utilization regulon repressor / proline dehydrogenase / delta 1-pyrroline-5-carboxylate dehydrogenase: putA.
* 2-Oxoglutarate <=> L-Glutamate. L-Glutamate + NAD+ + H2O <=> 2-Oxoglutarate + Ammonia + NADH + H+ (R00243, EC 1.4.1.3). Catalysed by glutamate dehydrogenase (NAD(P)+): gdhA.
* L-erythro-4-Hydroxyglutamate <=> L-1-Pyrroline-3-hydroxy-5-carboxylate. L-1-Pyrroline-3-hydroxy-5-carboxylate + NAD+ + 2 H2O <=> L-erythro-4-Hydroxyglutamate + NADH + H+ (R04444, EC 1.2.1.88). Catalysed by RHH-type transcriptional regulator, proline utilization regulon repressor / proline dehydrogenase / delta 1-pyrroline-5-carboxylate dehydrogenase: putA.
* L-erythro-4-Hydroxyglutamate <=> L-1-Pyrroline-3-hydroxy-5-carboxylate. L-1-Pyrroline-3-hydroxy-5-carboxylate + NADP+ + 2 H2O <=> L-erythro-4-Hydroxyglutamate + NADPH + H+ (R04445, EC 1.2.1.88). Catalysed by RHH-type transcriptional regulator, proline utilization regulon repressor / proline dehydrogenase / delta 1-pyrroline-5-carboxylate dehydrogenase: putA.
* L-erythro-4-Hydroxyglutamate <=> L-4-Hydroxyglutamate semialdehyde. L-erythro-4-Hydroxyglutamate + NADH + H+ <=> L-4-Hydroxyglutamate semialdehyde + NAD+ + H2O (R05051, EC 1.2.1.88). Catalysed by RHH-type transcriptional regulator, proline utilization regulon repressor / proline dehydrogenase / delta 1-pyrroline-5-carboxylate dehydrogenase: putA.
* Glyoxylate <=> Glycolate. Glycolate + Acceptor <=> Glyoxylate + Reduced acceptor (R00476, EC 1.1.99.14). Catalysed by glycolate dehydrogenase FAD-linked subunit: KDY119_02258.
* Pyridoxine <=> Pyridoxine phosphate. ATP + Pyridoxine <=> ADP + Pyridoxine phosphate (R01909, EC 2.7.1.35). Catalysed by pyridoxine kinase: pdxK (KDY119_01838).
* Glycine <=> L-Threonine. L-Threonine <=> Glycine + Acetaldehyde (R00751, EC 4.1.2.48). Catalysed by threonine aldolase: ltaE (KDY119_00102).
* L-Aspartate <=> D-Aspartate (R00491, EC 5.1.1.13). Catalysed by aspartate racemase: racD (KDY119_01944), KDY119_03490.
* Pyruvate <=> (S)-Lactate. (S)-Lactate + 2 Ferricytochrome c <=> Pyruvate + 2 Ferrocytochrome c + 2 H+ (R00196, EC 1.1.2.3). Catalysed by L-lactate dehydrogenase (cytochrome): lldD (KDY119_00680).
* Acetate <=> Acetyl adenylate. ATP + Acetate <=> Diphosphate + Acetyl adenylate (R00316, EC 6.2.1.1). Catalysed by acetyl-CoA synthetase: KDY119_00497, KDY119_02457.
* Acetyl adenylate <=> Acetyl-CoA. Acetyl adenylate + CoA <=> AMP + Acetyl-CoA (R00236, EC 6.2.1.1). Catalysed by acetyl-CoA synthetase: KDY119_00497, KDY119_02457.
* Acetaldehyde <=> Acetate. Acetaldehyde + NADP+ + H2O <=> Acetate + NADPH + H+ (R00711, EC 1.2.1.-). Catalysed by aldehyde dehydrogenase: aldB (KDY119_03300).
* Acetyl phosphate <=> Acetate. Acetyl phosphate + H2O <=> Acetate + Orthophosphate (R00317, EC 3.6.1.7). Catalysed by acylphosphatase: acyP (KDY119_01020).
* Pyruvate <=> Acetyl-CoA. Pyruvate + CoA + NAD+ <=> Acetyl-CoA + CO2 + NADH + H+ (R00209, EC 1.2.1.104). Catalysed by pyruvate dehydrogenase E1 component: aceE (KDY119_02143); dihydrolipoyl dehydrogenase: KDY119_02111, KDY119_02253; pyruvate dehydrogenase E2 component (dihydrolipoyllysine-residue acetyltransferase): KDY119_02112.
* Pyruvate <=> Acetyl-CoA. Acetyl-CoA + Formate <=> CoA + Pyruvate (R00212, EC 2.3.1.54). Catalysed by formate C-acetyltransferase: pflD (KDY119_01958).
* Pyruvate <=> (R)-Lactate. (R)-Lactate + Acceptor <=> Pyruvate + Reduced acceptor (R00297, EC 1.1.99.6). Catalysed by D-lactate dehydrogenase: KDY119_03494.
* Pyruvate <=> (S)-Lactate. (S)-Lactate + NAD+ <=> Pyruvate + NADH + H+ (R00703, EC 1.1.1.27). Catalysed by L-lactate dehydrogenase: KDY119_01479.
* Pyruvate <=> L-Cysteine. L-Cysteine + H2O <=> Hydrogen sulfide + Pyruvate + Ammonia (R00782, EC 4.4.1.13). Catalysed by cysteine-S-conjugate beta-lyase: KDY119_03410.
* L-Cystine <=> Thiocysteine. L-Cystine + H2O <=> Pyruvate + Ammonia + Thiocysteine (R02408, EC 4.4.1.13). Catalysed by cysteine-S-conjugate beta-lyase: KDY119_03410.
* D-Alanine <=> D-Alanyl-D-alanine. ATP + 2 D-Alanine <=> ADP + Orthophosphate + D-Alanyl-D-alanine (R01150, EC 6.3.2.4). Catalysed by D-alanine-D-alanine ligase: KDY119_00008, KDY119_02364.
* Pyruvate <=> Mercaptopyruvate. Mercaptopyruvate + Thioredoxin <=> Hydrogen sulfide + Pyruvate + Thioredoxin disulfide (R03105, EC 2.8.1.2). Catalysed by thiosulfate/3-mercaptopyruvate sulfurtransferase: mpsT (KDY119_01042), KDY119_02675.
* Pyruvate <=> Acetate. Pyruvate + Ubiquinone + H2O <=> Acetate + Ubiquinol + CO2 (R03145, EC 1.2.5.1). Catalysed by pyruvate dehydrogenase (quinone): poxB (KDY119_00168), KDY119_02001.
* L-Cysteine + [Enzyme]-cysteine <=> [Enzyme]-S-sulfanylcysteine. [Enzyme]-cysteine + L-Cysteine <=> [Enzyme]-S-sulfanylcysteine + L-Alanine (R07460, EC 2.8.1.7). Catalysed by cysteine desulfurase: iscS (KDY119_02099), KDY119_02428.
* 3-Sulfino-L-alanine <=> Hypotaurine. 3-Sulfino-L-alanine <=> Hypotaurine + CO2 (R02466, EC 4.1.1.15). Catalysed by glutamate decarboxylase: gadB.
* Taurine <=> L-Cysteate. L-Cysteate <=> Taurine + CO2 (R01682, EC 4.1.1.15). Catalysed by glutamate decarboxylase: gadB.
* Taurine <=> Sulfoacetaldehyde. Taurine + 2-Oxoglutarate <=> Sulfoacetaldehyde + L-Glutamate (R01684, EC 2.6.1.55). Catalysed by taurine---2-oxoglutarate transaminase: KDY119_01336.
* Phosphoenolpyruvate <=> Pyruvate. Nucleoside triphosphate + Pyruvate <=> NDP + Phosphoenolpyruvate (R02320, EC 2.7.1.40). Catalysed by pyruvate kinase: KDY119_01710.
* Phosphoenolpyruvate <=> Enolpyruvoyl-2-diphospho-5'-guanosine. Phosphoenolpyruvate + GTP <=> Enolpyruvoyl-2-diphospho-5'-guanosine + Diphosphate (R12646, EC 2.7.7.105). Catalysed by 2-phospho-L-lactate/phosphoenolpyruvate guanylyltransferase: cofC.
* Enolpyruvoyl-2-diphospho-5'-guanosine <=> Dehydro coenzyme F420-0. Enolpyruvoyl-2-diphospho-5'-guanosine + 7,8-Didemethyl-8-hydroxy-5-deazariboflavin <=> GMP + Dehydro coenzyme F420-0 (R12648, EC 2.7.8.28). Catalysed by LPPG:FO 2-phospho-L-lactate transferase: cofD.
* Oxaloacetate <=> L-Aspartate. L-Aspartate + H2O + Oxygen <=> Oxaloacetate + Ammonia + Hydrogen peroxide (R00357, EC 1.4.3.16). Catalysed by L-aspartate oxidase: nadB.
* 2-Oxoglutarate <=> Succinyl-CoA. 2-Oxoglutarate + CoA + NAD+ <=> Succinyl-CoA + CO2 + NADH + H+ (R08549, EC 1.2.1.105). Catalysed by dihydrolipoyl dehydrogenase: KDY119_02111, KDY119_02253; multifunctional 2-oxoglutarate metabolism enzyme: ogdH.
* D-Glutamate <=> D-Glutamine. D-Glutamine + H2O <=> D-Glutamate + Ammonia (R01579, EC 3.5.1.2). Catalysed by glutaminase: glsA, KDY119_03584; phosphoribosylformylglycinamidine synthase subunit PurQ / glutaminase: KDY119_03227.
* 5'-Methylthioadenosine <=> 5'-S-Methyl-5'-thioinosine. 5'-Methylthioadenosine + H2O <=> 5'-S-Methyl-5'-thioinosine + Ammonia (R09660, EC 3.5.4.31). Catalysed by 5-methylthioadenosine/S-adenosylhomocysteine deaminase: mtaD (KDY119_03117).
* 2-Hydroxy-6-oxoocta-2,4,7-trienoate <=> 3-Vinylcatechol. 3-Vinylcatechol + Oxygen <=> 2-Hydroxy-6-oxoocta-2,4,7-trienoate (R05404, EC 1.13.11.2). Catalysed by catechol 2,3-dioxygenase: catE.
* 2-Methylpropanoyl-CoA <=> 2-Methylprop-2-enoyl-CoA. 2-Methylpropanoyl-CoA + Acceptor <=> 2-Methylprop-2-enoyl-CoA + Reduced acceptor (R02661, EC 1.3.8.5, 1.3.8.7). Catalysed by acyl-CoA dehydrogenase: KDY119_02801; short-chain 2-methylacyl-CoA dehydrogenase: KDY119_00180.
* (S)-3-Hydroxyisobutyrate <=> (S)-Methylmalonate semialdehyde. (S)-3-Hydroxyisobutyrate + NAD+ <=> (S)-Methylmalonate semialdehyde + NADH + H+ (R05066, EC 1.1.1.31). Catalysed by 3-hydroxyisobutyrate dehydrogenase: KDY119_02257.
* 2-Methylpropanoyl-CoA <=> [Dihydrolipoyllysine-residue (2-methylpropanoyl)transferase] S-(2-methylpropanoyl)dihydrolipoyllysine. 2-Methylpropanoyl-CoA + Enzyme N6-(dihydrolipoyl)lysine <=> CoA + [Dihydrolipoyllysine-residue (2-methylpropanoyl)transferase] S-(2-methylpropanoyl)dihydrolipoyllysine (R02662, EC 2.3.1.168). Catalysed by 2-oxoisovalerate dehydrogenase E2 component (dihydrolipoyl transacylase): dlaT, KDY119_03333.
* 2-Phenylacetamide <=> Phenylacetic acid. 2-Phenylacetamide + H2O <=> Phenylacetic acid + Ammonia (R02540, EC 3.5.1.4). Catalysed by amidase: amiE (KDY119_01057), KDY119_03100.
* Maleylpyruvate <=> 3-Fumarylpyruvate (R03868, EC 5.2.1.4). Catalysed by maleylpyruvate isomerase: KDY119_03219.
* L-Phenylalanine <=> 2-Phenylacetamide. L-Phenylalanine + Oxygen <=> 2-Phenylacetamide + CO2 (R00698, EC 1.11.1.21). Catalysed by catalase-peroxidase: katG (KDY119_01766).
* Mandelonitrile <=> Prunasin. Prunasin + H2O <=> Mandelonitrile + D-Glucose (R02558, EC 3.2.1.21). Catalysed by beta-glucosidase: bglX (KDY119_00136), KDY119_00151, KDY119_00538, KDY119_00668, KDY119_00942, KDY119_01917, KDY119_02460, KDY119_02773, KDY119_02871, KDY119_02872; beta-glucosidase: bglB (KDY119_02163), KDY119_02466, KDY119_02666.
* Prunasin <=> Amygdalin. Prunasin + D-Glucose <=> Amygdalin + H2O (R02985, EC 3.2.1.21). Catalysed by beta-glucosidase: bglX, KDY119_00151, KDY119_00538, KDY119_00668, KDY119_00942, KDY119_01917, KDY119_02460, KDY119_02773, KDY119_02871, KDY119_02872; beta-glucosidase: bglB, KDY119_02466, KDY119_02666.
* Isoquercitrin <=> Rutin. Rutin + H2O <=> Isoquercitrin + beta-L-Rhamnose (R13063, EC 3.2.1.40). Catalysed by alpha-L-rhamnosidase: KDY119_01918.
* Quercetin <=> Isoquercitrin. Isoquercitrin + H2O <=> Quercetin + beta-D-Glucose (R13065, EC 3.2.1.21). Catalysed by beta-glucosidase: bglX, KDY119_00151, KDY119_00538, KDY119_00668, KDY119_00942, KDY119_01917, KDY119_02460, KDY119_02773, KDY119_02871, KDY119_02872; beta-glucosidase: bglB, KDY119_02466, KDY119_02666.
* 4-Coumaryl alcohol <=> p-Hydroxyphenyl lignin (R04007, EC 1.11.1.21). Catalysed by catalase-peroxidase: katG.
* Coniferyl alcohol <=> Guaiacyl lignin (R02596, EC 1.11.1.21). Catalysed by catalase-peroxidase: katG.
* Sinapyl alcohol <=> Syringyl lignin (R03919, EC 1.11.1.21). Catalysed by catalase-peroxidase: katG.
* Itaconate <=> Itaconyl-CoA. ATP + Itaconate + CoA <=> ADP + Orthophosphate + Itaconyl-CoA (R02404, EC 6.2.1.5). Catalysed by succinyl-CoA synthetase alpha subunit: mtkB; succinyl-CoA synthetase beta subunit: sucC.
* D-Fructose 6-phosphate <=> D-Fructose 1,6-bisphosphate. Diphosphate + D-Fructose 6-phosphate <=> Orthophosphate + D-Fructose 1,6-bisphosphate (R00764, EC 2.7.1.90). Catalysed by diphosphate-dependent phosphofructokinase: KDY119_02083; ATP-dependent phosphofructokinase / diphosphate-dependent phosphofructokinase: KDY119_01717.
* GTP <=> Guanosine 3'-diphosphate 5'-triphosphate. ATP + GTP <=> AMP + Guanosine 3'-diphosphate 5'-triphosphate (R00429, EC 2.7.6.5). Catalysed by GTP diphosphokinase / guanosine-3',5'-bis(diphosphate) 3'-diphosphatase: relA (KDY119_01896); GTP pyrophosphokinase: KDY119_00997.
* Guanosine 3'-diphosphate 5'-triphosphate <=> Guanosine 3',5'-bis(diphosphate). Guanosine 3'-diphosphate 5'-triphosphate + H2O <=> Guanosine 3',5'-bis(diphosphate) + Orthophosphate (R03409, EC 3.6.1.11, 3.6.1.40). Catalysed by exopolyphosphatase / guanosine-5'-triphosphate,3'-diphosphate pyrophosphatase: KDY119_01047, KDY119_02751.
* Guanosine 3',5'-bis(diphosphate) <=> GDP. Guanosine 3',5'-bis(diphosphate) + H2O <=> GDP + Diphosphate (R00336, EC 3.1.7.2). Catalysed by GTP diphosphokinase / guanosine-3',5'-bis(diphosphate) 3'-diphosphatase: relA.
* GDP <=> GTP. GTP + Pyruvate <=> GDP + Phosphoenolpyruvate (R00430, EC 2.7.1.40). Catalysed by pyruvate kinase: KDY119_01710.
* GTP <=> 3',5'-Cyclic GMP. GTP <=> 3',5'-Cyclic GMP + Diphosphate (R00434, EC 4.6.1.1). Catalysed by adenylate cyclase: KDY119_01199, KDY119_02528.
* Guanine <=> GMP. GMP + Diphosphate <=> Guanine + 5-Phospho-alpha-D-ribose 1-diphosphate (R01229, EC 2.4.2.8). Catalysed by hypoxanthine phosphoribosyltransferase: hprT (KDY119_00591).
* Xanthine <=> Xanthosine 5'-phosphate. Xanthosine 5'-phosphate + Diphosphate <=> Xanthine + 5-Phospho-alpha-D-ribose 1-diphosphate (R02142, EC 2.4.2.8). Catalysed by hypoxanthine phosphoribosyltransferase: hprT.
* Xanthosine 5'-phosphate <=> Xanthosine. Xanthosine 5'-phosphate + H2O <=> Xanthosine + Orthophosphate (R02719, EC 3.1.3.5). Catalysed by 5'-nucleotidase: KDY119_03137, KDY119_03141; 5'-nucleotidase: KDY119_03245.
* Xanthosine <=> Xanthine. Xanthosine + Orthophosphate <=> Xanthine + alpha-D-Ribose 1-phosphate (R02297, EC 2.4.2.1). Catalysed by purine-nucleoside phosphorylase: punA.
* dGTP <=> dGMP. dGTP + H2O <=> dGMP + Diphosphate (R01855, EC 3.6.1.-). Catalysed by XTP/dITP diphosphohydrolase: rdgB (KDY119_01251).
* dGTP <=> Deoxyguanosine. dGTP + H2O <=> Deoxyguanosine + Triphosphate (R01856, EC 3.1.5.1). Catalysed by dGTPase: KDY119_02175.
* Deoxyguanosine <=> dGMP. dGMP + H2O <=> Deoxyguanosine + Orthophosphate (R01968, EC 3.1.3.5). Catalysed by 5'-nucleotidase: KDY119_03137, KDY119_03141; 5'-nucleotidase: KDY119_03245.
* Deoxyguanosine <=> Guanine. Deoxyguanosine + Orthophosphate <=> Guanine + 2-Deoxy-D-ribose 1-phosphate (R01969, EC 2.4.2.1). Catalysed by purine-nucleoside phosphorylase: punA.
* Dihydrofolate <=> Folate. Dihydrofolate + NAD+ <=> Folate + NADH + H+ (R02235, EC 1.5.1.3). Catalysed by dihydrofolate reductase: KDY119_02892.
* Folate <=> Tetrahydrofolate. Tetrahydrofolate + 2 NAD+ <=> Folate + 2 NADH + 2 H+ (R00937, EC 1.5.1.3). Catalysed by dihydrofolate reductase: KDY119_02892.
* Tetrahydrofolate <=> 10-Formyltetrahydrofolate. 10-Formyltetrahydrofolate + H2O <=> Formate + Tetrahydrofolate (R00944, EC 3.5.1.10). Catalysed by formyltetrahydrofolate deformylase: purU (KDY119_00949).
* Folinic acid <=> 5,10-Methenyltetrahydrofolate. ATP + Folinic acid + H+ <=> ADP + Orthophosphate + 5,10-Methenyltetrahydrofolate (R02301, EC 6.3.3.2). Catalysed by 5-formyltetrahydrofolate cyclo-ligase: KDY119_02879.
* Tetrahydrofolate <=> 10-Formyltetrahydrofolate. L-Methionyl-tRNA + 10-Formyltetrahydrofolate <=> Tetrahydrofolate + N-Formylmethionyl-tRNA (R03940, EC 2.1.2.9). Catalysed by methionyl-tRNA formyltransferase: KDY119_01840.
* Tetrahydrofolate <=> 5,10-Methenyltetrahydrofolate. 5'-Phosphoribosylglycinamide + 5,10-Methenyltetrahydrofolate + H2O <=> 5'-Phosphoribosyl-N-formylglycinamide + Tetrahydrofolate (R04326, EC 2.1.2.2). Catalysed by phosphoribosylglycinamide formyltransferase 1: purN.
* Folate <=> Tetrahydrofolate. Tetrahydrofolate + 2 NADP+ <=> Folate + 2 NADPH + 2 H+ (R00940, EC 1.5.1.3). Catalysed by dihydrofolate reductase: KDY119_02892.
* Dihydrofolate <=> Folate. Dihydrofolate + NADP+ <=> Folate + NADPH + H+ (R02236, EC 1.5.1.3). Catalysed by dihydrofolate reductase: KDY119_02892.
* L-Methionine <=> Methanethiol. O-Acetyl-L-homoserine + Methanethiol <=> L-Methionine + Acetate (R00651, EC 2.5.1.49). Catalysed by O-acetylhomoserine (thiol)-lyase: metY (KDY119_00580).
* Thiosulfate <=> Sulfite. Thiosulfate + Cyanide ion <=> Sulfite + Thiocyanate (R01931, EC 2.8.1.1). Catalysed by thiosulfate/3-mercaptopyruvate sulfurtransferase: mpsT, KDY119_02675.
* Adenylyl sulfate <=> P1,P4-Bis(5'-adenosyl)tetraphosphate. Adenylyl sulfate + ATP <=> Sulfate + P1,P4-Bis(5'-adenosyl)tetraphosphate (R01618, EC 2.7.7.53). Catalysed by ATP adenylyltransferase: KDY119_01912.
* Adenosine <=> Adenine. Adenosine + Orthophosphate <=> Adenine + alpha-D-Ribose 1-phosphate (R01561, EC 2.4.2.1). Catalysed by purine-nucleoside phosphorylase: punA; purine-nucleoside/S-methyl-5'-thioadenosine phosphorylase / adenosine deaminase: yfiH.
* AMP <=> Adenine. AMP + Diphosphate <=> Adenine + 5-Phospho-alpha-D-ribose 1-diphosphate (R00190, EC 2.4.2.7). Catalysed by adenine phosphoribosyltransferase: aprT (KDY119_01897).
* P1,P4-Bis(5'-adenosyl)tetraphosphate <=> ADP. ADP + ATP <=> Orthophosphate + P1,P4-Bis(5'-adenosyl)tetraphosphate (R00126, EC 2.7.7.53). Catalysed by ATP adenylyltransferase: KDY119_01912.
* ATP <=> 3',5'-Cyclic AMP. ATP <=> 3',5'-Cyclic AMP + Diphosphate (R00089, EC 4.6.1.1). Catalysed by adenylate cyclase: KDY119_01199, KDY119_02528.
* 3',5'-Cyclic AMP <=> AMP. 3',5'-Cyclic AMP + H2O <=> AMP (R00191, EC 3.1.4.53). Catalysed by 3',5'-cyclic-AMP phosphodiesterase: cpdA (KDY119_03001).
* dATP <=> dADP. dATP + Pyruvate <=> dADP + Phosphoenolpyruvate (R01138, EC 2.7.1.40). Catalysed by pyruvate kinase: KDY119_01710.
* dADP <=> dAMP. ATP + dAMP <=> ADP + dADP (R01547, EC 2.7.4.3). Catalysed by adenylate kinase: KDY119_00837.
* dAMP <=> Deoxyadenosine. dAMP + H2O <=> Deoxyadenosine + Orthophosphate (R02088, EC 3.1.3.5). Catalysed by 5'-nucleotidase: KDY119_03137, KDY119_03141; 5'-nucleotidase: KDY119_03245.
* Deoxyadenosine <=> Deoxyinosine. Deoxyadenosine + H2O <=> Deoxyinosine + Ammonia (R02556, EC 3.5.4.4). Catalysed by adenosine deaminase: KDY119_00792, KDY119_01148.
* Deoxyadenosine <=> Adenine. Deoxyadenosine + Orthophosphate <=> Adenine + 2-Deoxy-D-ribose 1-phosphate (R02557, EC 2.4.2.1). Catalysed by purine-nucleoside phosphorylase: punA.
* Methanesulfonic acid <=> Sulfite. Methanesulfonic acid + Reduced FMN + Oxygen <=> FMN + Sulfite + H2O + Formaldehyde (R10206, EC 1.14.14.34, 1.14.14.5). Catalysed by FMN reductase: ssuE (KDY119_01780), KDY119_03155; alkanesulfonate monooxygenase: KDY119_02851, KDY119_03163.
* 1-(5'-Phosphoribosyl)-5-amino-4-imidazolecarboxamide <=> 5-Amino-4-imidazolecarboxyamide. 1-(5'-Phosphoribosyl)-5-amino-4-imidazolecarboxamide + Diphosphate <=> 5-Amino-4-imidazolecarboxyamide + 5-Phospho-alpha-D-ribose 1-diphosphate (R04378, EC 2.4.2.7). Catalysed by adenine phosphoribosyltransferase: aprT.
* Hypoxanthine <=> Deoxyinosine. Deoxyinosine + Orthophosphate <=> Hypoxanthine + 2-Deoxy-D-ribose 1-phosphate (R02748, EC 2.4.2.1). Catalysed by purine-nucleoside phosphorylase: punA.
* IMP <=> Hypoxanthine. IMP + Diphosphate <=> Hypoxanthine + 5-Phospho-alpha-D-ribose 1-diphosphate (R01132, EC 2.4.2.8). Catalysed by hypoxanthine phosphoribosyltransferase: hprT.
* IMP <=> GMP. IMP + Ammonia + NADP+ <=> GMP + NADPH + H+ (R01134, EC 1.7.1.7). Catalysed by GMP reductase: KDY119_01962.
* Dimethylallyl diphosphate <=> tRNA containing 6-isopentenyladenosine. Dimethylallyl diphosphate + tRNA adenine <=> Diphosphate + tRNA containing 6-isopentenyladenosine (R01122, EC 2.5.1.75). Catalysed by tRNA dimethylallyltransferase: miaA (KDY119_01474).
* 3-Methyl-2-oxobutanoic acid <=> [Dihydrolipoyllysine-residue (2-methylpropanoyl)transferase] S-(2-methylpropanoyl)dihydrolipoyllysine. 3-Methyl-2-oxobutanoic acid + Enzyme N6-(lipoyl)lysine <=> [Dihydrolipoyllysine-residue (2-methylpropanoyl)transferase] S-(2-methylpropanoyl)dihydrolipoyllysine + CO2 (R01701, EC 1.2.4.4). Catalysed by 2-oxoisovalerate dehydrogenase E1 component subunit alpha: pdhA, KDY119_03336; 2-oxoisovalerate dehydrogenase E1 component subunit beta: pdhB, KDY119_03335.
* 2-Oxobutanoate <=> Propanoyl-CoA. 2-Oxobutanoate + CoA <=> Propanoyl-CoA + Formate (R06987, EC 2.3.1.54). Catalysed by formate C-acetyltransferase: pflD.
* 2-Oxobutanoate <=> 2-(alpha-Hydroxypropyl)thiamine diphosphate. 2-Oxobutanoate + Thiamin diphosphate <=> 2-(alpha-Hydroxypropyl)thiamine diphosphate + CO2 (R10996, EC 1.2.4.4). Catalysed by 2-oxoisovalerate dehydrogenase E1 component subunit alpha: pdhA, KDY119_03336; 2-oxoisovalerate dehydrogenase E1 component subunit beta: pdhB, KDY119_03335.
* 2-(alpha-Hydroxypropyl)thiamine diphosphate <=> Enzyme N6-(S-propyldihydrolipoyl)lysine. 2-(alpha-Hydroxypropyl)thiamine diphosphate + Enzyme N6-(lipoyl)lysine <=> Enzyme N6-(S-propyldihydrolipoyl)lysine + Thiamin diphosphate (R10997, EC 1.2.4.4). Catalysed by 2-oxoisovalerate dehydrogenase E1 component subunit alpha: pdhA, KDY119_03336; 2-oxoisovalerate dehydrogenase E1 component subunit beta: pdhB, KDY119_03335.
